Pathway: Alanine, aspartate and glutamate metabolism - Sphingomonas sp. LM7
KEGG pathway splm00250
Organism: Sphingomonas sp. LM7 (Prokaryotes > Bacteria > Alphaproteobacteria > Sphingomonas)
Projected from a reference pathway through KEGG orthologs, so not all of it need apply to this organism.
Class: Metabolism > Amino acid metabolism

## Reactions
* Succinate semialdehyde => Succinate. Succinate semialdehyde + NAD+ + H2O <=> Succinate + NADH + H+ (R00713, EC 1.2.1.16). Catalysed by succinate-semialdehyde dehydrogenase / glutarate-semialdehyde dehydrogenase: BXU08_12995.
* Succinate semialdehyde => Succinate. Succinate semialdehyde + NADP+ + H2O <=> Succinate + NADPH + H+ (R00714, EC 1.2.1.16, 1.2.1.79). Catalysed by succinate-semialdehyde dehydrogenase / glutarate-semialdehyde dehydrogenase: BXU08_12995.
* L-Glutamate <=> Ammonia + 2-Oxoglutarate. L-Glutamate + NAD+ + H2O <=> 2-Oxoglutarate + Ammonia + NADH + H+ (R00243, EC 1.4.1.2). Catalysed by glutamate dehydrogenase: BXU08_11430.
* L-Glutamate <=> Ammonia + 2-Oxoglutarate. L-Glutamate + NADP+ + H2O <=> 2-Oxoglutarate + Ammonia + NADPH + H+ (R00248, EC 1.4.1.13). Catalysed by glutamate synthase (NADPH) large chain: BXU08_13650; glutamate synthase (NADPH) small chain: BXU08_13635.
* L-Glutamine + 2-Oxoglutarate => L-Glutamate. 2 L-Glutamate + NADP+ <=> L-Glutamine + 2-Oxoglutarate + NADPH + H+ (R00114, EC 1.4.1.13). Catalysed by glutamate synthase (NADPH) large chain: BXU08_13650; glutamate synthase (NADPH) small chain: BXU08_13635.
* L-Glutamate => L-Glutamine. ATP + L-Glutamate + Ammonia <=> ADP + Orthophosphate + L-Glutamine (R00253, EC 6.3.1.2). Catalysed by glutamine synthetase: BXU08_09390.
* L-Glutamine => Ammonia + L-Glutamate. L-Glutamine + H2O <=> L-Glutamate + Ammonia (R00256, EC 3.5.1.2, 6.3.5.5). Catalysed by carbamoyl-phosphate synthase large subunit: BXU08_05540; carbamoyl-phosphate synthase small subunit: BXU08_05545; phosphoribosylformylglycinamidine synthase subunit PurQ / glutaminase: BXU08_02300.
* L-Glutamine => Carbamoyl phosphate. 2 ATP + L-Glutamine + HCO3- + H2O <=> 2 ADP + Orthophosphate + L-Glutamate + Carbamoyl phosphate (R00575, EC 6.3.5.5). Catalysed by carbamoyl-phosphate synthase large subunit: BXU08_05540; carbamoyl-phosphate synthase small subunit: BXU08_05545.
* L-Glutamine => D-Glucosamine 6-phosphate. L-Glutamine + D-Fructose 6-phosphate <=> L-Glutamate + D-Glucosamine 6-phosphate (R00768, EC 2.6.1.16). Catalysed by glutamine---fructose-6-phosphate transaminase (isomerizing): BXU08_07325, BXU08_19265.
* L-Glutamine => 5-Phosphoribosylamine. 5-Phosphoribosylamine + Diphosphate + L-Glutamate <=> L-Glutamine + 5-Phospho-alpha-D-ribose 1-diphosphate + H2O (R01072, EC 2.4.2.14). Catalysed by amidophosphoribosyltransferase: BXU08_04965.
* (S)-1-Pyrroline-5-carboxylate <=> L-Glutamate. (S)-1-Pyrroline-5-carboxylate + NAD+ + 2 H2O <=> L-Glutamate + NADH + H+ (R00707, EC 1.2.1.88). Catalysed by RHH-type transcriptional regulator, proline utilization regulon repressor / proline dehydrogenase / delta 1-pyrroline-5-carboxylate dehydrogenase: putA (BXU08_06970).
* (S)-1-Pyrroline-5-carboxylate <=> L-Glutamate. (S)-1-Pyrroline-5-carboxylate + NADP+ + 2 H2O <=> L-Glutamate + NADPH + H+ (R00708, EC 1.2.1.88). Catalysed by RHH-type transcriptional regulator, proline utilization regulon repressor / proline dehydrogenase / delta 1-pyrroline-5-carboxylate dehydrogenase: putA.
* Pyruvate => L-Alanine. L-Alanine + NAD+ + H2O <=> Pyruvate + Ammonia + NADH + H+ (R00396, EC 1.4.1.1). Catalysed by alanine dehydrogenase: BXU08_01575.
* L-Aspartate <=> Oxaloacetate. L-Aspartate + 2-Oxoglutarate <=> Oxaloacetate + L-Glutamate (R00355, EC 2.6.1.1). Catalysed by aspartate aminotransferase: BXU08_14095.
* L-Aspartate => Oxaloacetate. L-Aspartate + H2O + Oxygen <=> Oxaloacetate + Ammonia + Hydrogen peroxide (R00357, EC 1.4.3.16). Catalysed by L-aspartate oxidase: BXU08_12525.
* L-Asparagine => L-Aspartate. L-Asparagine + H2O <=> L-Aspartate + Ammonia (R00485, EC 3.5.1.1). Catalysed by L-asparaginase / beta-aspartyl-peptidase: BXU08_10520.
* L-Aspartate <=> L-Asparagine. ATP + L-Aspartate + L-Glutamine + H2O <=> AMP + Diphosphate + L-Asparagine + L-Glutamate (R00578, EC 6.3.5.4). Catalysed by asparagine synthase (glutamine-hydrolysing): BXU08_01675, BXU08_19395.
* L-Aspartate => N6-(1,2-Dicarboxyethyl)-AMP. GTP + IMP + L-Aspartate <=> GDP + Orthophosphate + N6-(1,2-Dicarboxyethyl)-AMP (R01135, EC 6.3.4.4). Catalysed by adenylosuccinate synthase: BXU08_12590.
* N6-(1,2-Dicarboxyethyl)-AMP => Fumarate. N6-(1,2-Dicarboxyethyl)-AMP <=> Fumarate + AMP (R01083, EC 4.3.2.2). Catalysed by adenylosuccinate lyase: BXU08_09730.
* L-Aspartate => N-Carbamoyl-L-aspartate. Carbamoyl phosphate + L-Aspartate <=> Orthophosphate + N-Carbamoyl-L-aspartate (R01397, EC 2.1.3.2). Catalysed by aspartate carbamoyltransferase catalytic subunit: BXU08_01330.
* L-Aspartate => N-(L-Arginino)succinate. ATP + L-Citrulline + L-Aspartate <=> AMP + Diphosphate + N-(L-Arginino)succinate (R01954, EC 6.3.4.5). Catalysed by argininosuccinate synthase: BXU08_12155.
* N-(L-Arginino)succinate => Fumarate. N-(L-Arginino)succinate <=> Fumarate + L-Arginine (R01086, EC 4.3.2.1). Catalysed by argininosuccinate lyase: BXU08_13335.
